MetaCyc:nitrogen remobilization from senescing leaves in an organism or community that the file does not name
Subsystem of Model Exported from COBRA Toolbox (emilpaulitz/PCM), a genome-scale metabolic model of an organism or community that the file does not name. It holds 6 reactions and 4 genes.

1. L-glutamate:ferredoxin oxidoreductase (transaminating), EC 1.4.7.1
   alpha-Ketoglutarate, 2-Oxoglutarate + Glutamine + 2 H+, proton + 2 Reduced ferredoxin + 0.30047 prot_G00470 → 2 Glutamate + 2 Oxidized ferredoxin  (chloroplast)
   Genes: ATBla_1_2G40390
   KEGG R00021; MetaNetX MNXR100245

2. L-glutamate:ferredoxin oxidoreductase (transaminating), EC 1.4.7.1
   alpha-Ketoglutarate, 2-Oxoglutarate + Glutamine + 2 H+, proton + 2 Reduced ferredoxin + 0.298901 prot_G01511 → 2 Glutamate + 2 Oxidized ferredoxin  (chloroplast)
   Genes: ATBla_1_5G13020
   KEGG R00021; MetaNetX MNXR100245

3. L-glutamate:ferredoxin oxidoreductase (transaminating), EC 1.4.7.1
   alpha-Ketoglutarate, 2-Oxoglutarate + Glutamine + 2 H+, proton + 2 Reduced ferredoxin + 0.40953 prot_G01282 → 2 Glutamate + 2 Oxidized ferredoxin  (chloroplast)
   Genes: ATBla_1_5G52220
   KEGG R00021; MetaNetX MNXR100245

4. acetyl-CoA:oxaloacetate C-acetyltransferase (thioester-hydrolysing), EC 2.3.3.1, 2.3.3.3, 2.3.3.5, 2.3.3.16
   H2O, water + [FA0705] CoA 2:0 [Acetyl coenzyme A] + Oxaloacetate + 0.44804 prot_standard → H+, proton + Citrate + CoA  (chloroplast)
   Rhea 16845, 16846; KEGG R00351; MetaNetX MNXR190844

5. citrate hydro-lyase (cis-aconitate-forming), EC 4.2.1.3
   Citrate + 4.73108 prot_G00617 → H2O, water + cis-Aconitate  (chloroplast)
   Genes: ATBla_1_2G13710
   Rhea 10228, 10229; KEGG R01325; MetaNetX MNXR154367

6. citrate hydro-lyase (cis-aconitate-forming) (reversible), EC 4.2.1.3
   H2O, water + cis-Aconitate + 4.82206 prot_G00617 → Citrate  (chloroplast)
   Genes: ATBla_1_2G13710
   Rhea 10228, 10229; KEGG R01325; MetaNetX MNXR154367

Genes: ATBla_1_2G40390, ATBla_1_5G13020, ATBla_1_5G52220, ATBla_1_2G13710